Pathway: Two-component system - Pandoraea pnomenusa
KEGG pathway prb02020
Organism: Pandoraea pnomenusa (Prokaryotes > Bacteria > Betaproteobacteria > Pandoraea)
Projected from a reference pathway through KEGG orthologs, so not all of it need apply to this organism.
Class: Environmental Information Processing > Signal transduction

Interactions and regulation (reference wiring, genes placed by orthology):
- Key: -> activation, -| inhibition, => induced expression, =| repressed expression, --- binding, -+- dissociation, ..> indirect effect, -/- lost interaction, ... state change.
- Orthophosphate is linked to X636_02040 [phoR] (relation type not given)
- X636_02040 [phoR] -> X636_02045 [phoB] (phosphorylation)
- Potassium cation is linked to X636_04855 [envZ]/X636_04955 [envZ]/X636_24540 [envZ] (relation type not given)
- X636_04855 [envZ]/X636_04955 [envZ]/X636_24540 [envZ] -> ompR/X636_24535 [ompR] (phosphorylation)
- D-Glucose is linked to X636_23950 [rcsC] (relation type not given)
- Copper is linked to X636_13530 [cusS]/X636_22495 [cusS] (relation type not given)
- X636_13530 [cusS]/X636_22495 [cusS] -> X636_13535 [cusR]/X636_22500 [cusR] (phosphorylation)
- Potassium cation -> X636_00780 [kdpD]
- X636_00780 [kdpD] -> X636_00775 [kdpE] (phosphorylation)
- X636_00775 [kdpE] => X636_00795 [kdpA]; X636_00790 [kdpB]; X636_00785 [kdpC]
- X636_08040 [qseB] => X636_09945 [fliC]; X636_10125 [fliA]; X636_10210 [motA]; X636_10220 [flhD]; X636_10215 [flhC]
- X636_05435 [tctE]/X636_09930 [tctE] -> X636_05440 [tctD]/X636_09925 [tctD] (phosphorylation)
- X636_21790 [glnD] -> X636_17035 [glnB]
- X636_17035 [glnB] -> X636_21115 [glnL]
- X636_21115 [glnL] -> X636_21120 [glnG] (phosphorylation)
- X636_21120 [glnG] => X636_21110 [glnA]
- Nitrogen is linked to X636_21115 [glnL] and X636_11265 [ntrY] (relation type not given)
- X636_11265 [ntrY] -> X636_11270 [ntrX] (phosphorylation)
- Succinate/(S)-Malate/L-Aspartate is linked to X636_12855 [dctB] (relation type not given)
- X636_12855 [dctB] -> X636_12860 [dctD] (phosphorylation)
- X636_12860 [dctD] => X636_02140 [dctA]/X636_12850 [dctA]
- X636_13265 [rpoN] => X636_06745 [pilA]
- the complex of X636_10195 [cheA] + X636_00725 [aer] group (X636_00725 [aer], X636_10185 [aer], X636_00125 [tsr], X636_10180 [tsr], X636_24080 [tsr], X636_01395 [mcp], X636_04440 [mcp], X636_06865 [mcp], X636_08205 [mcp], X636_10175 [mcp], X636_10730 [mcp], X636_15735 [mcp], X636_21045 [mcp]) + X636_08220 [cheW]/X636_10190 [cheW] -> X636_10155 [cheY]/X636_10200 [cheY]/X636_15490 [cheY]; X636_10160 [cheB] (phosphorylation)
- X636_10160 [cheB] -| X636_00725 [aer] group (demethylation)
- X636_08210 [cheR]/X636_10170 [cheR] -> X636_00725 [aer] group (methylation)
- the complex of X636_11015 [wspA] + X636_11020 [wspB]/X636_11030 [wspD] + X636_11035 [wspE] -> X636_11045 [wspR]; X636_11040 [wspF] (phosphorylation)
- X636_11040 [wspF] -| X636_11015 [wspA] (demethylation)
- X636_11045 [wspR] is linked to 3',5'-Cyclic diGMP (relation type not given)
- X636_11025 [wspC] -> X636_11015 [wspA] (methylation)
- X636_14820 [ssrB] => X636_14820 [ssrB]
- X636_11650 [regB] -> X636_11645 [regA] (phosphorylation)
- X636_11645 [regA] => X636_05650 [CYC]/X636_09685 [CYC]/X636_16560 [CYC]; X636_08565 [UQCRFS1]; X636_08560 [CYTB]; X636_08555 [CYC1]; X636_01170 [cydA]/X636_13115 [cydA]; X636_01175 [cydB]/X636_13110 [cydB]; X636_13105 [cydX]
- X636_10105 [flgM] -| X636_10125 [fliA]

Genes:
- X636_02040: phosphate regulon sensor histidine kinase PhoR [K07636; EC 2.7.13.3]
- X636_02045: phosphate regulon transcriptional regulatory protein PhoB [K07657]
- X636_02070: phosphate ABC transporter substrate-binding protein PstS [K02040]
- X636_04855: two-component sensor histidine kinase [K07638; EC 2.7.13.3]
- X636_04955: hypothetical protein [K07638; EC 2.7.13.3]
- X636_24540: two-component sensor histidine kinase [K07638; EC 2.7.13.3]
- ompR (X636_04850): two-component system response regulator OmpR [K07659]
- X636_24535: two-component system response regulator OmpR [K07659]
- X636_03550: peptidase [K04771; EC 3.4.21.107]
- X636_05995: serine peptidase [K04771; EC 3.4.21.107]
- X636_04840: multidrug transporter subunit MdtA [K07799]
- X636_04835: multidrug transporter subunit MdtC [K07788]
- X636_04830: multidrug transporter subunit MdtC [K07789]
- X636_13530: two-component sensor histidine kinase [K07644; EC 2.7.13.3]
- X636_22495: two-component sensor histidine kinase [K07644; EC 2.7.13.3]
- X636_13535: DNA-binding response regulator [K07665]
- X636_22500: DNA-binding response regulator [K07665]
- X636_08040: DNA-binding response regulator [K07666]
- X636_10220: flagellar transcriptional activator FlhD [K02403]
- X636_10215: transcriptional regulator FlhC [K02402]
- X636_09945: hypothetical protein [K02406]
- X636_10125: RNA polymerase sigma factor FliA [K02405]
- X636_10210: flagellar motor stator protein MotA [K02556]
- X636_00780: two-component system sensor histidine kinase KdbD [K07646; EC 2.7.13.3]
- X636_00775: DNA-binding response regulator [K07667]
- X636_00795: potassium-transporting ATPase subunit KdpA [K01546]
- X636_00790: potassium-transporting ATPase subunit B [K01547; EC 7.2.2.6]
- X636_00785: potassium-transporting ATPase subunit C [K01548]
- X636_05435: histidine kinase [K07649; EC 2.7.13.3]
- X636_09930: histidine kinase [K07649; EC 2.7.13.3]
- X636_05440: DNA-binding response regulator [K07774]
- X636_09925: DNA-binding response regulator [K07774]
- X636_13090: cytochrome C oxidase subunit I [K02259; EC 1.17.99.9]
- X636_10600: chromosomal replication initiation protein DnaA [K02313]
- X636_09430: hypothetical protein [K14205; EC 2.3.2.3]
- X636_04170: efflux transporter periplasmic adaptor subunit [K18094]
- X636_22740: aldolase [K01644; EC 4.1.3.34]
- X636_23355: aldolase [K01644; EC 4.1.3.34]
- X636_23345: malate permease [K11616]
- X636_06160: oxalate/formate MFS antiporter [K08177]
- X636_17915: oxalate/formate MFS antiporter [K08177]
- X636_23310: nitrate reductase subunit alpha [K00370; EC 1.7.5.1, 1.7.99.-]
- X636_23305: nitrate reductase subunit beta [K00371; EC 1.7.5.1, 1.7.99.-]
- X636_23295: respiratory nitrate reductase subunit gamma [K00374; EC 1.7.5.1, 1.7.99.-]
- X636_23300: nitrate reductase molybdenum cofactor assembly chaperone [K00373]
- X636_23615: histidine kinase [K07675; EC 2.7.13.3]
- X636_23950: hypothetical protein [K07677; EC 2.7.13.3]
- X636_04820: hypothetical protein [K07687]
- X636_23955: hypothetical protein [K07687]
- X636_09940: DNA-binding response regulator [K07689]
- X636_10815: class C beta-lactamase [K01467; EC 3.5.2.6]
- X636_24005: hypothetical protein [K27078]
- X636_24025: hypothetical protein [K27078]
- X636_24010: hypothetical protein [K07346]
- X636_24020: hypothetical protein [K07347]
- X636_00030: pilus assembly protein [K02651]
- X636_23175: hypothetical protein [K02651]
- X636_23195: pilus assembly protein [K02651]
- X636_00010: Flp pilus assembly protein CpaB [K02279]
- X636_23170: Flp pilus assembly protein CpaB [K02279]
- X636_23165: hypothetical protein [K02280]
- X636_24925: hypothetical protein [K02280]
- X636_24745: hypothetical protein [K02282]
- X636_24740: pilus assembly protein CpaF [K02283; EC 7.4.2.8]
- X636_23155: secretion system protein F [K12510]
- X636_24735: hypothetical protein [K12510]
- X636_23150: secretion system protein F [K12511]
- X636_24730: pilus assembly protein TadC [K12511]
- X636_24725: hypothetical protein [K27079]
- X636_24715: hypothetical protein [K27080]
- X636_21790: [protein-PII] uridylyltransferase [K00990; EC 2.7.7.59]
- X636_17035: transcriptional regulator [K04751]
- X636_21115: PAS domain-containing sensor histidine kinase [K07708; EC 2.7.13.3]
- X636_21120: nitrogen regulation protein NR(I) [K07712]
- X636_21110: type I glutamate--ammonia ligase [K01915; EC 6.3.1.2]
- X636_11265: PAS domain-containing sensor histidine kinase [K13598; EC 2.7.13.3]
- X636_11270: two-component system response regulator [K13599]
- X636_23720: hypothetical protein [K07713]
- X636_06410: TIGR00366 family protein [K02106]
- X636_10695: Short chain fatty acid transporter [K02106]
- X636_04365: acetyl-CoA acetyltransferase [K00626; EC 2.3.1.9]
- X636_04530: acetyl-CoA acetyltransferase [K00626; EC 2.3.1.9]
- X636_11080: acetyl-CoA acetyltransferase [K00626; EC 2.3.1.9]
- X636_12550: acetyl-CoA acetyltransferase [K00626; EC 2.3.1.9]
- X636_13555: acetyl-CoA acetyltransferase [K00626; EC 2.3.1.9]
- X636_24315: acetyl-CoA acetyltransferase [K00626; EC 2.3.1.9]
- X636_24625: acetyl-CoA acetyltransferase [K00626; EC 2.3.1.9]
- X636_24650: acetyl-CoA acetyltransferase [K00626; EC 2.3.1.9]
- X636_12855: two-component sensor histidine kinase [K10125; EC 2.7.13.3]
- X636_12860: sigma-54-dependent Fis family transcriptional regulator [K10126]
- X636_02140: C4-dicarboxylate transporter DctA [K11103]
- X636_12850: C4-dicarboxylate transporter DctA [K11103]
- X636_13265: RNA polymerase factor sigma-54 [K03092]
- X636_06745: hypothetical protein [K02650]
- X636_08210: chemotaxis protein [K00575; EC 2.1.1.80]
- X636_10170: chemotaxis protein CheR [K00575; EC 2.1.1.80]
- X636_01395: chemotaxis protein [K03406]
- X636_04440: chemotaxis protein [K03406]
- X636_06865: hypothetical protein [K03406]
- X636_08205: chemotaxis protein [K03406]
- X636_10175: hypothetical protein [K03406]
- X636_10730: chemotaxis protein [K03406]
- X636_15735: chemotaxis protein [K03406]
- X636_21045: chemotaxis protein [K03406]
- X636_00125: hypothetical protein [K05874]
- X636_10180: hypothetical protein [K05874]
- X636_24080: chemotaxis protein [K05874]
- X636_00725: chemotaxis protein [K03776]
- X636_10185: hypothetical protein [K03776]
- X636_08220: hypothetical protein [K03408]
- X636_10190: chemotaxis protein CheW [K03408]
- X636_10195: chemotaxis protein CheA [K03407; EC 2.7.13.3]
- X636_10155: two-component system response regulator [K03413]
- X636_10200: two-component system response regulator [K03413]
- X636_15490: two-component system response regulator [K03413]
- X636_10160: chemotaxis response regulator protein-glutamate methylesterase [K03412; EC 3.1.1.61, 3.5.1.44]
- X636_11025: hypothetical protein [K13486]
- X636_11015: chemotaxis protein [K13487]
- X636_11020: chemotaxis protein CheW [K13488]
- X636_11030: hypothetical protein [K13489]
- X636_11035: hybrid sensor histidine kinase/response regulator [K13490]
- X636_11040: chemotaxis response regulator protein-glutamate methylesterase [K13491; EC 3.1.1.61]
- X636_11045: diguanylate cyclase response regulator [K11444; EC 2.7.7.65]
- X636_00470: C4-dicarboxylate ABC transporter [K11688]
- X636_04540: ABC transporter substrate-binding protein [K11688]
- X636_15625: ABC transporter substrate-binding protein [K11688]
- X636_16590: C4-dicarboxylate ABC transporter [K11688]
- X636_16595: C4-dicarboxylate ABC transporter [K11689]
- X636_16600: C4-dicarboxylate ABC transporter [K11690]
- X636_04545: ABC transporter permease [K21393]
- X636_15630: ABC transporter permease [K21393]
- X636_14820: DNA-binding response regulator [K14979]
- artP (X636_14570): arginine transporter ATP-binding subunit [K10004; EC 7.4.2.1]
- X636_14565: amino acid ABC transporter permease [K10002]
- X636_14560: amino acid ABC transporter permease [K10003]
- X636_12030: ABC transporter [K10001]
- X636_14555: ABC transporter [K10001]
- X636_01040: Crp/Fnr family transcriptional regulator [K10914]
- X636_11650: two-component sensor histidine kinase [K15011; EC 2.7.13.3]
- X636_11645: two-component system response regulator [K15012]
- X636_08565: ubiquinol-cytochrome c reductase iron-sulfur subunit [K00411; EC 7.1.1.8]
- X636_08560: cytochrome B [K00412]
- X636_08555: cytochrome C [K00413]
- X636_05650: cytochrome C [K08738]
- X636_09685: cytochrome C [K08738]
- X636_16560: hypothetical protein [K08738]
- X636_01170: hypothetical protein [K00425; EC 7.1.1.7]
- X636_13115: cytochrome d terminal oxidase subunit 1 [K00425; EC 7.1.1.7]
- X636_01175: cytochrome d ubiquinol oxidase subunit II [K00426; EC 7.1.1.7]
- X636_13110: cytochrome d ubiquinol oxidase subunit II [K00426; EC 7.1.1.7]
- X636_13105: cyd operon protein YbgT [K00424; EC 7.1.1.7]
- X636_19365: phosphotyrosine protein phosphatase [K25307; EC 3.1.3.48]
- X636_03160: hypothetical protein [K13061; EC 2.3.1.184]
- X636_03155: hypothetical protein [K19666]
- X636_09270: RNA polymerase subunit sigma [K23514]
- X636_09265: hypothetical protein [K07165]
- X636_23205: hypothetical protein [K20974; EC 2.7.13.3]
- X636_10105: flagellar biosynthesis anti-sigma factor FlgM [K02398]
